Pathway: C5-Branched dibasic acid metabolism - Lysinibacillus sp. SGAir0095
KEGG pathway lyg00660
Organism: Lysinibacillus sp. SGAir0095 (Prokaryotes > Bacteria > Bacilli > Lysinibacillus)
Projected from a reference pathway through KEGG orthologs, so not all of it need apply to this organism.
Class: Metabolism > Carbohydrate metabolism

Isoleucine biosynthesis, pyruvate => 2-oxobutanoate (module M00535, partly present)
1. Pyruvate => (R)-2-Methylmalate. Reaction R07399. No gene is listed for this step.
2. (R)-2-Methylmalate <=> 2-Methylmaleate. (R)-2-Methylmalate <=> 2-Methylmaleate + H2O (R03896, EC 4.2.1.35). Catalysed by 3-isopropylmalate/(R)-2-methylmalate dehydratase large subunit: leuC (C1N55_10700); 3-isopropylmalate/(R)-2-methylmalate dehydratase small subunit: leuD (C1N55_10695).
3. 2-Methylmaleate <=> D-erythro-3-Methylmalate. 2-Methylmaleate + H2O <=> D-erythro-3-Methylmalate (R03898, EC 4.2.1.35). Catalysed by 3-isopropylmalate/(R)-2-methylmalate dehydratase large subunit: leuC; 3-isopropylmalate/(R)-2-methylmalate dehydratase small subunit: leuD.
4. D-erythro-3-Methylmalate <=> 2-Oxobutanoate. 2-Oxobutanoate + CO2 + NADH + H+ <=> D-erythro-3-Methylmalate + NAD+ (R00994, EC 1.1.1.85). Catalysed by 3-isopropylmalate dehydrogenase: leuB (C1N55_10705).

Further reactions
* Pyruvate => (S)-2-Acetolactate. (S)-2-Acetolactate + CO2 <=> 2 Pyruvate (R00226, EC 2.2.1.6). Catalysed by acetolactate synthase I/II/III large subunit: ilvB (C1N55_10725); acetolactate synthase I/III small subunit: C1N55_10720.
* Itaconate <=> Itaconyl-CoA. ATP + Itaconate + CoA <=> ADP + Orthophosphate + Itaconyl-CoA (R02404, EC 6.2.1.5). Catalysed by succinyl-CoA synthetase alpha subunit: C1N55_06170; succinyl-CoA synthetase beta subunit: C1N55_06165.
